One subsystem of bin.1.permissive (franciscozorrilla/metaGEM), a genome-scale metabolic model of an organism or community that the file does not name: 35 reactions and 11 genes.
The model file names no subsystems; reactions are grouped by the subsystem or pathway that their identifiers have in BiGG, VMH, KEGG or MetaCyc, so a group may be only a fragment of its pathway.

1. Adenine deaminase, EC 3.5.4.2
   Adenine + H+ + H2O => Hypoxanthine + Ammonium  (cytosol)

2. Hypoxanthine phosphoribosyltransferase (Hypoxanthine), EC 2.4.2.8
   Hypoxanthine + 5-Phospho-alpha-D-ribose 1-diphosphate => IMP + Diphosphate  (cytosol)
   Genes: NODE_28_length_13932_cov_5_488218

3. Adenylate kinase, EC 2.7.4.3
   AMP + ATP <=> 2 ADP  (cytosol)
   Genes: NODE_101_length_6156_cov_5_871333

4. CMP nucleosidase, EC 3.2.2.10
   CMP + H2O => Cytosine + Alpha-D-Ribose 5-phosphate  (cytosol)

5. Cytosine deaminase, EC 3.5.4.1
   Cytosine + H+ + H2O => Ammonium + Uracil  (cytosol)
   Genes: NODE_105_length_6067_cov_4_910512

6. Deoxyuridine phosphorylase, EC 2.4.2.4
   Deoxyuridine + Phosphate <=> 2-Deoxy-D-ribose 1-phosphate + Uracil  (cytosol)
   Genes: NODE_112_length_5606_cov_3_872455

7. Thymidine phosphorylase, EC 2.4.2.4
   Phosphate + Thymidine <=> 2-Deoxy-D-ribose 1-phosphate + Thymine  (cytosol)
   Genes: NODE_112_length_5606_cov_3_872455

8. Pyrimidine-nucleoside phosphorylase (uracil), EC 2.4.2.3
   Phosphate + Uridine <=> Alpha-D-Ribose 1-phosphate + Uracil  (cytosol)
   Genes: NODE_112_length_5606_cov_3_872455

9. Cytidylate kinase (CMP), EC 2.7.4.25
   ATP + CMP <=> ADP + CDP  (cytosol)
   Genes: NODE_134_length_4928_cov_3_488405

10. Ribonucleoside-diphosphate reductase (CDP), EC 1.17.4.1
   CDP + Reduced thioredoxin => DCDP + H2O + Oxidized thioredoxin  (cytosol)
   Genes: NODE_120_length_5345_cov_4_548015

11. Cytidylate kinase (dCMP), EC 2.7.4.25
   ATP + DCMP <=> ADP + DCDP  (cytosol)
   Genes: NODE_134_length_4928_cov_3_488405

12. Deoxyadenylate kinase, EC 2.7.4.3
   ATP + DAMP <=> ADP + DADP  (cytosol)
   Genes: NODE_101_length_6156_cov_5_871333

13. Deoxyguanylate kinase (dGMP:ATP), EC 2.7.4.8
   ATP + DGMP <=> ADP + DGDP  (cytosol)
   Genes: NODE_161_length_4231_cov_3_886015

14. Nucleoside-diphosphate kinase (ATP:dGDP), EC 2.7.4.6
   ATP + DGDP <=> ADP + DGTP  (cytosol)

15. Deoxyuridine kinase (ATP:Deoxyuridine), EC 2.7.1.21
   ATP + Deoxyuridine => ADP + DUMP + H+  (cytosol)
   Genes: NODE_204_length_2745_cov_4_010777

16. Thymidylate synthase, EC 2.1.1.45
   DUMP + 5,10-Methylenetetrahydrofolate => 7,8-Dihydrofolate + DTMP  (cytosol)
   Genes: NODE_226_length_2143_cov_4_405651

17. DTMP kinase, EC 2.7.4.9
   ATP + DTMP <=> ADP + DTDP  (cytosol)

18. Nucleoside-diphosphate kinase (ATP:dTDP), EC 2.7.4.6
   ATP + DTDP <=> ADP + DTTP  (cytosol)

19. Uridylate kinase (dUMP), EC 2.7.4.9
   ATP + DUMP <=> ADP + DUDP  (cytosol)
   Genes: NODE_134_length_4928_cov_3_488405

20. Nucleoside-diphosphate kinase (ATP:dUDP), EC 2.7.4.6
   ATP + DUDP <=> ADP + DUTP  (cytosol)

21. Guanine phosphoribosyltransferase, EC 2.4.2.8
   Guanine + 5-Phospho-alpha-D-ribose 1-diphosphate => GMP + Diphosphate  (cytosol)
   Genes: NODE_28_length_13932_cov_5_488218

22. Guanylate kinase (GMP:ATP), EC 2.7.4.8
   ATP + GMP <=> ADP + GDP  (cytosol)
   Genes: NODE_161_length_4231_cov_3_886015

23. Nucleoside-diphosphate kinase (ATP:UDP), EC 2.7.4.6
   ATP + UDP <=> ADP + UTP  (cytosol)

24. Ribonucleoside triphosphate reductase  UTP, EC 1.17.4.2
   Reduced thioredoxin + UTP => DUTP + H2O + Oxidized thioredoxin  (cytosol)
   Genes: NODE_1_length_41549_cov_4_726539

25. Nicotinate-nucleotide adenylyltransferase, EC 2.7.7.18
   ATP + H+ + Nicotinate D-ribonucleotide <=> Deamino-NAD+ + Diphosphate  (cytosol)
   Genes: NODE_206_length_2716_cov_4_027809

26. Pyruvate kinase(3), EC 2.7.1.40
   GDP + H+ + Phosphoenolpyruvate => GTP + Pyruvate  (cytosol)

27. Ribonucleoside-diphosphate reductase (ADP), EC 1.17.4.1
   ADP + Reduced thioredoxin => DADP + H2O + Oxidized thioredoxin  (cytosol)
   Genes: NODE_120_length_5345_cov_4_548015

28. Ribonucleoside-diphosphate reductase (GDP), EC 1.17.4.1
   GDP + Reduced thioredoxin => DGDP + H2O + Oxidized thioredoxin  (cytosol)
   Genes: NODE_120_length_5345_cov_4_548015

29. Ribonucleoside-diphosphate reductase (UDP), EC 1.17.4.1
   Reduced thioredoxin + UDP => DUDP + H2O + Oxidized thioredoxin  (cytosol)
   Genes: NODE_120_length_5345_cov_4_548015

30. Ribonucleoside triphosphate reductase  ATP, EC 1.17.4.2
   ATP + Reduced thioredoxin => DATP + H2O + Oxidized thioredoxin  (cytosol)
   Genes: NODE_1_length_41549_cov_4_726539

31. Ribonucleoside triphosphate reductase  GTP, EC 1.17.4.2
   GTP + Reduced thioredoxin => DGTP + H2O + Oxidized thioredoxin  (cytosol)
   Genes: NODE_1_length_41549_cov_4_726539

32. Ribonucleoside triphosphate reductase  CTP, EC 1.17.4.2
   CTP + Reduced thioredoxin => DCTP + H2O + Oxidized thioredoxin  (cytosol)
   Genes: NODE_1_length_41549_cov_4_726539

33. Thymidine kinase (ATP:thymidine), EC 2.7.1.21
   ATP + Thymidine => ADP + DTMP + H+  (cytosol)
   Genes: NODE_204_length_2745_cov_4_010777

34. UMP kinase, EC 2.7.4.4
   ATP + UMP <=> ADP + UDP  (cytosol)
   Genes: NODE_134_length_4928_cov_3_488405

35. Xanthine dehydrogenase, EC 1.17.1.4
   H2O + NAD+ + Xanthine => H+ + NADH + Urate  (cytosol)

Subsystem: Nucleotide Salvage Pathway